Murein Recycling in an organism or community that the file does not name
Subsystem of SRR9274592.asm1 (Gibbons-Lab/2021_microbiome_course_data), a genome-scale metabolic model of an organism or community that the file does not name. It holds 34 reactions and 18 genes.
The model file names no subsystems; reactions are grouped by the subsystem or pathway that their identifiers have in BiGG, VMH, KEGG or MetaCyc, so a group may be only a fragment of its pathway.

1. D-alanine-D-alanine dipeptidase (ALAALAD), EC 3.4.13.22
   D-Alanyl-D-alanine + H2O => 2 D-Alanine  (cytosol)
   Genes: k141_60_89

2. L-alanyl-gamma-glutamate epimerase (ALAGLUE), EC 5.1.1.20
   L-alanine-D-glutamate <=> L-alanine-L-glutamate  (cytosol)

3. L-alanyl-gamma-L-glutamate peptidase (LALGP), EC 3.4.13.18
   L-alanine-L-glutamate + H2O => L-Alanine + L-Glutamate  (cytosol)
   Genes: k141_146_55 or k141_31_45

4. Murein D,D-endopeptidase (murein5px4p) (periplasm) (MDDEP3pp)
   H2O + Two disacharide linked murein units, pentapeptide crosslinked tetrapeptide (A2pm->D-ala) (middle of chain) => Two linked disacharide pentapeptide and tetrapeptide murein units (uncrosslinked, middle of chain)  (periplasm)
   Genes: k141_22_117 or k141_31_25 or k141_55_28

5. Murein D,D-endopeptidase (murein4px4px4p) (periplasm) (MDDEP4pp)
   H2O + Three disacharide linked murein units (tetrapeptide crosslinked tetrapeptide (A2pm->D-ala) & tetrapeptide corsslinked tetrapeptide (A2pm->D-ala)) (middle of chain) => Three disacharide linked murein units (tetrapeptide crosslinked tetrapeptide (A2pm->D-ala), one uncrosslinked tetrapaptide) (middle of chain)  (periplasm)
   Genes: k141_22_117 or k141_31_25 or k141_55_28

6. Murein lytic transglycosylase (murein4px4p4p) (periplasm) (MLTGY4pp)
   Three disacharide linked murein units (tetrapeptide crosslinked tetrapeptide (A2pm->D-ala), one uncrosslinked tetrapaptide) (middle of chain) => N-Acetyl-D-glucosamine(anhydrous)N-Acetylmuramyl-tetrapeptide + Two disacharide linked murein units, tetrapeptide corsslinked tetrapeptide (A2pm->D-ala) (middle of chain)  (periplasm)
   Genes: k141_139_41 or k141_31_28 or k141_39_161

7. N-Acetyl-D-glucosamine(anhydrous)N-Acetylmuramyl-tetrapeptide amidase (periplasm) (AGM4PApp)
   N-Acetyl-D-glucosamine(anhydrous)N-Acetylmuramyl-tetrapeptide + H2O => L-alanine-D-glutamate-meso-2,6-diaminoheptanedioate-D-alanine + N-Acetyl-D-glucosamine(anhydrous)N-Acetylmuramic acid  (periplasm)
   Genes: k141_42_18

8. Tetrapeptide L,D-carboxypeptidase (periplasm) (4PCPpp)
   L-alanine-D-glutamate-meso-2,6-diaminoheptanedioate-D-alanine + H2O => L-alanine-D-glutamate-meso-2,6-diaminoheptanedioate + D-Alanine  (periplasm)
   Genes: k141_22_117

9. GlcNAc-anhMurNAc transport in via proton symport (periplasm) (AGMt2pp)
   N-Acetyl-D-glucosamine(anhydrous)N-Acetylmuramic acid [periplasm] + H+ [periplasm] => N-Acetyl-D-glucosamine(anhydrous)N-Acetylmuramic acid [cytosol] + H+ [cytosol]
   Genes: k141_88_248

10. N-Acetyl-D-glucosamine(anhydrous)N-Acetylmuramyl beta -1,4-N-acetylglucosaminidase (AGMH)
   N-Acetyl-D-glucosamine(anhydrous)N-Acetylmuramic acid + H2O => N-Acetyl-D-glucosamine + 1,6-anhydrous-N-Acetylmuramate  (cytosol)
   Genes: k141_119_119 or k141_41_27

11. N-acetylglucosamine kinase (ACGAMK), EC 2.7.1.59
   N-Acetyl-D-glucosamine + ATP => N-Acetyl-D-glucosamine 6-phosphate + ADP + H+  (cytosol)

12. 1,6-anhydrous-N-Acetylmuramate kinase (ANHMK)
   1,6-anhydrous-N-Acetylmuramate + ATP + H2O => N-acetylmuramate 6-phosphate + ADP + H+  (cytosol)

13. N-Acetyl-D-glucosamine(anhydrous)N-Acetylmuramyl-tetrapeptide L,D-carboxypeptidase (periplasmic) (AGM4PCPpp)
   N-Acetyl-D-glucosamine(anhydrous)N-Acetylmuramyl-tetrapeptide + H2O => D-Alanine + N-Acetyl-D-glucosamine(anhydrous)N-Acetylmuramyl-tripeptide  (periplasm)
   Genes: k141_22_117

14. N-Acetyl-D-glucosamine(anhydrous)N-Acetylmuramyl-tripeptide amidase (periplasm) (AGM3PApp)
   N-Acetyl-D-glucosamine(anhydrous)N-Acetylmuramyl-tripeptide + H2O => L-alanine-D-glutamate-meso-2,6-diaminoheptanedioate + N-Acetyl-D-glucosamine(anhydrous)N-Acetylmuramic acid  (periplasm)
   Genes: k141_42_18

15. GlcNAc-anhMurNAc tripeptide transport in via proton symport (periplasm) (AGM3Pt2pp)
   N-Acetyl-D-glucosamine(anhydrous)N-Acetylmuramyl-tripeptide [periplasm] + H+ [periplasm] => N-Acetyl-D-glucosamine(anhydrous)N-Acetylmuramyl-tripeptide [cytosol] + H+ [cytosol]
   Genes: k141_88_248

16. N-Acetyl-D-glucosamine(anhydrous)N-Acetylmuramyl-tripeptide amidase (AGM3PA)
   N-Acetyl-D-glucosamine(anhydrous)N-Acetylmuramyl-tripeptide + H2O => L-alanine-D-glutamate-meso-2,6-diaminoheptanedioate + N-Acetyl-D-glucosamine(anhydrous)N-Acetylmuramic acid  (cytosol)
   Genes: k141_42_18

17. UDP-N-acetylmuramate:L-alanyl-gamma-D-glutamyl-meso-diaminopimelate ligase (UM3PL)
   L-alanine-D-glutamate-meso-2,6-diaminoheptanedioate + ATP + UDP-N-acetylmuramate => ADP + H+ + Phosphate + UDP-N-acetylmuramoyl-L-alanyl-D-gamma-glutamyl-meso-2,6-diaminopimelate  (cytosol)
   Genes: k141_88_61

18. N-Acetyl-D-glucosamine(anhydrous)N-Acetylmuramyl-tripeptide beta -1,4-N-acetylglucosaminidase (AGM3PH)
   N-Acetyl-D-glucosamine(anhydrous)N-Acetylmuramyl-tripeptide + H2O => N-Acetyl-D-glucosamine + 1,6-anhydrous-N-Acetylmuramyl-tripeptide  (cytosol)
   Genes: k141_119_119 or k141_41_27

19. Anhydrous-N-Acetylmuramyl-tripeptide amidase (AM3PA)
   1,6-anhydrous-N-Acetylmuramyl-tripeptide + H2O => L-alanine-D-glutamate-meso-2,6-diaminoheptanedioate + 1,6-anhydrous-N-Acetylmuramate  (cytosol)
   Genes: k141_42_18

20. GlcNAc-anhMurNAc tetrapeptide transport in via proton symport (periplasm) (AGM4Pt2pp)
   N-Acetyl-D-glucosamine(anhydrous)N-Acetylmuramyl-tetrapeptide [periplasm] + H+ [periplasm] => N-Acetyl-D-glucosamine(anhydrous)N-Acetylmuramyl-tetrapeptide [cytosol] + H+ [cytosol]
   Genes: k141_88_248

21. N-Acetyl-D-glucosamine(anhydrous)N-Acetylmuramyl-tetrapeptide amidase (AGM4PA)
   N-Acetyl-D-glucosamine(anhydrous)N-Acetylmuramyl-tetrapeptide + H2O => L-alanine-D-glutamate-meso-2,6-diaminoheptanedioate-D-alanine + N-Acetyl-D-glucosamine(anhydrous)N-Acetylmuramic acid  (cytosol)
   Genes: k141_42_18

22. Tetrapeptide L,D-carboxypeptidase (4PCP)
   L-alanine-D-glutamate-meso-2,6-diaminoheptanedioate-D-alanine + H2O => L-alanine-D-glutamate-meso-2,6-diaminoheptanedioate + D-Alanine  (cytosol)
   Genes: k141_61_151

23. UDP-N-acetylmuramate:L-alanyl-gamma-D-glutamyl-meso-diaminopimelate-D-alanine ligase (UM4PL)
   L-alanine-D-glutamate-meso-2,6-diaminoheptanedioate-D-alanine + ATP + UDP-N-acetylmuramate => ADP + H+ + Phosphate + UDP-N-acetylmuramoyl-L-alanyl-D-gamma-glutamyl-meso-2,6-diaminopimelate-D-alanine  (cytosol)
   Genes: k141_88_61

24. UDP-N-acetylmuramoyl-L-alanyl-D-gamma-glutamyl-meso-2,6-diaminopimelate-D-alanine L,D-carboxypeptidase (UM4PCP)
   H2O + UDP-N-acetylmuramoyl-L-alanyl-D-gamma-glutamyl-meso-2,6-diaminopimelate-D-alanine => D-Alanine + UDP-N-acetylmuramoyl-L-alanyl-D-gamma-glutamyl-meso-2,6-diaminopimelate  (cytosol)
   Genes: k141_61_151

25. N-Acetyl-D-glucosamine(anhydrous)N-Acetylmuramyl-tetrapeptide L,D-carboxypeptidase (AGM4PCP)
   N-Acetyl-D-glucosamine(anhydrous)N-Acetylmuramyl-tetrapeptide + H2O => D-Alanine + N-Acetyl-D-glucosamine(anhydrous)N-Acetylmuramyl-tripeptide  (cytosol)
   Genes: k141_61_151

26. N-Acetyl-D-glucosamine(anhydrous)N-Acetylmuramyl-tetrapeptide beta -1,4-N-acetylglucosaminidase (AGM4PH)
   N-Acetyl-D-glucosamine(anhydrous)N-Acetylmuramyl-tetrapeptide + H2O => N-Acetyl-D-glucosamine + 1,6-anhydrous-N-Acetylmuramyl-tetrapeptide  (cytosol)
   Genes: k141_119_119 or k141_41_27

27. Anhydrous-N-Acetylmuramyl-tetrapeptide amidase (AM4PA)
   1,6-anhydrous-N-Acetylmuramyl-tetrapeptide + H2O => L-alanine-D-glutamate-meso-2,6-diaminoheptanedioate-D-alanine + 1,6-anhydrous-N-Acetylmuramate  (cytosol)
   Genes: k141_42_18

28. Anhydrous-N-Acetylmuramyl-tetrapeptide L,D-carboxypeptidase (AM4PCP)
   1,6-anhydrous-N-Acetylmuramyl-tetrapeptide + H2O => D-Alanine + 1,6-anhydrous-N-Acetylmuramyl-tripeptide  (cytosol)
   Genes: k141_61_151

29. Murein D,D-endopeptidase (murein4px4p) (periplasm) (MDDEP1pp)
   H2O + Two disacharide linked murein units, tetrapeptide corsslinked tetrapeptide (A2pm->D-ala) (middle of chain) => Two linked disacharide tetrapeptide murein units (uncrosslinked, middle of chain)  (periplasm)
   Genes: k141_22_117 or k141_31_25 or k141_55_28

30. Murein lytic transglycosylase (murein4p4p) (periplasm) (MLTGY1pp)
   Two linked disacharide tetrapeptide murein units (uncrosslinked, middle of chain) => 2 N-Acetyl-D-glucosamine(anhydrous)N-Acetylmuramyl-tetrapeptide  (periplasm)
   Genes: k141_139_41 or k141_31_28 or k141_39_161

31. Murein L,D-endopeptidase (murein3px3p) (periplasm) (MLDEP1pp)
   H2O + Two disacharide linked murein units, tripeptide crosslinked tripeptide (A2pm->A2pm) (middle of chain) => Two linked disacharide tripeptide murein units (uncrosslinked, middle of chain)  (periplasm)
   Genes: k141_31_25 or k141_37_9 or k141_83_6 or k141_88_179

32. Murein lytic transglycosylase (murein3p3p) (periplasm) (MLTGY3pp)
   Two linked disacharide tripeptide murein units (uncrosslinked, middle of chain) => 2 N-Acetyl-D-glucosamine(anhydrous)N-Acetylmuramyl-tripeptide  (periplasm)
   Genes: k141_139_41 or k141_31_28 or k141_39_161

33. Murein L,D-endopeptidase (murein5px3p) (periplasm) (MLDEP2pp)
   H2O + Two disacharide linked murein units, pentapeptide corsslinked tripeptide (A2pm->A2pm) (middle of chain) => Two linked disacharide pentapeptide and tripeptide murein units (uncrosslinked, middle of chain)  (periplasm)
   Genes: k141_31_25 or k141_37_9 or k141_83_6 or k141_88_179

34. Murein lytic transglycosylase (murein4p3p) (periplasm) (MLTGY2pp)
   Two linked disacharide tetrapeptide and tripeptide murein units (uncrosslinked, middle of chain) => N-Acetyl-D-glucosamine(anhydrous)N-Acetylmuramyl-tripeptide + N-Acetyl-D-glucosamine(anhydrous)N-Acetylmuramyl-tetrapeptide  (periplasm)
   Genes: k141_139_41 or k141_31_28 or k141_39_161

Genes: k141_61_151, k141_22_117, k141_42_18, k141_119_119, k141_41_27, k141_88_248, k141_60_89, k141_146_55, k141_31_45, k141_31_25, k141_55_28, k141_37_9, k141_83_6, k141_88_179, k141_139_41, k141_31_28, k141_39_161, k141_88_61